Propanoate metabolism in Sulfolobus islandicus (strain L.D.8.5 / Lassen #2)
Subsystem of Path2Models BMID000000140850, a genome-scale metabolic model of Sulfolobus islandicus (strain L.D.8.5 / Lassen #2). It holds 20 reactions and 43 genes.
The model assigns no subsystems; reactions are grouped by the KEGG pathway of their KEGG reaction, so a group may be only a fragment of its pathway. Arrows are two-way because the pipeline did not curate directions.

- CoA + acetoacetyl-CoA(4-) <=> 2 acetyl-CoA(4-) in the intracellular. Acetyl-CoA:acetyl-CoA C-acetyltransferase (EC 2.3.1.16, 2.3.1.9), encoded by LD85_0177 or LD85_0293 or LD85_0731 or LD85_0732 or LD85_1029 or LD85_2749 or LD85_3005.
- CoA + 3-oxopropanoate + NAD(+) <=> NADH(2-) + CO(2) + acetyl-CoA(4-) in the intracellular. 3-Oxopropanoate:NAD+ oxidoreductase (decarboxylating, CoA-acetylating) (EC 1.2.1.-, 1.2.1.18, 1.2.1.27), encoded by LD85_0401 or MetaCyc_GHS5_398_MONOMER.
- CO(2) + acetyl-CoA(4-) + NADPH <=> CoA + 3-oxopropanoate + NADP(+) in the intracellular. 3-Oxopropanoate:NADP+ oxidoreductase (decarboxylating, CoA-acetylating) (EC 1.2.1.-, 1.2.1.18), encoded by LD85_0401.
- 3-oxopropanoate + L-glutamate <=> beta-alanine zwitterion + 2-oxoglutarate in the intracellular. beta-alanine:2-oxoglutarate aminotransferase (EC 2.6.1.19, 2.6.1.55), encoded by LD85_2910 or LD85_2416.
- 3-oxopropanoate + L-alanine zwitterion <=> beta-alanine zwitterion + pyruvate in the intracellular. L-Alanine:3-oxopropanoate aminotransferase (EC 2.6.1.18), encoded by LD85_2416 or LD85_2910.
- pyruvate + succinate(2-) <=> (2S,3R)-3-hydroxybutane-1,2,3-tricarboxylate in the intracellular. (2S,3R)-3-hydroxybutane-1,2,3-tricarboxylate pyruvate-lyase (succinate-forming) (EC 4.1.3.30), encoded by MetaCyc_GHS5_3047_MONOMER.
- H(+) + malonyl-CoA(5-) + NADPH <=> CoA + 3-oxopropanoate + NADP(+) in the intracellular. 3-oxopropanoate:NADP+ oxidoreductase (CoA-malonylating) (EC 1.2.1.-, 1.2.1.18, 1.2.1.75), encoded by LD85_0401 or LD85_3126.
- H(+) + malonyl-CoA(5-) + ADP + phosphate <=> acetyl-CoA(4-) + ATP + bicarbonate in the intracellular. Acetyl-CoA:carbon-dioxide ligase (ADP-forming) (EC 6.4.1.2), encoded by LD85_0258 or LD85_0259 or LD85_0260.
- H(+) + (S)-methylmalonyl-CoA(5-) + ADP + phosphate <=> ATP + bicarbonate + propionyl-CoA(4-) in the intracellular. Propanoyl-CoA:carbon-dioxide ligase (ADP-forming) (EC 6.4.1.3), encoded by LD85_0258 or LD85_0259 or LD85_0260.
- CoA + NAD(+) + (S)-methylmalonate semialdehyde <=> NADH(2-) + CO(2) + propionyl-CoA(4-) in the intracellular. (S)-Methylmalonate semialdehyde:NAD+ oxidoreductase (CoA-propanoylating) (EC 1.2.1.27), encoded by LD85_0401.
- 2 H(+) + CO(2) + 2 reduced ferredoxin + propionyl-CoA(4-) <=> CoA + 2-oxobutanoate + 2 oxidized ferredoxin in the intracellular. 2-oxobutanoate:ferredoxin 2-oxidoreductase (CoA-propanoylating) (EC 1.2.7.1, 1.2.7.2), encoded by LD85_0350 or LD85_0351 or LD85_0352 or LD85_0383 or LD85_0384 or LD85_0385 or LD85_0386 or LD85_2876 or LD85_2877 or LD85_2878 or LD85_2879.
- H(+) + NADH(2-) + (R)-methylmalonyl-CoA(5-) <=> CoA + NAD(+) + (S)-methylmalonate semialdehyde in the intracellular. 3-Oxopropanoate:NAD+ oxidoreductase (decarboxylating, CoA-acetylating) (EC 1.2.1.18), encoded by LD85_0401.
- H(+) + AMP + propionyl-CoA(4-) <=> CoA + propanoyl-AMP(1-) in the intracellular. Propionyladenylate:CoA propionyltransferase (EC 6.2.1.1, 6.2.1.17), encoded by LD85_0033 or LD85_0650 or LD85_0667 or LD85_0734 or LD85_0753 or LD85_0982 or LD85_1040 or LD85_2759.
- H(+) + ATP + propionate <=> diphosphate(3-) + propanoyl-AMP(1-) in the intracellular. ATP:propanoate adenylyltransferase (EC 2.8.3.1, 6.2.1.1, 6.2.1.17), encoded by LD85_0033 or LD85_0650 or LD85_0667 or LD85_0734 or LD85_0753 or LD85_0982 or LD85_1040 or LD85_2759.
- (2R,3S)-2-methylcitrate <=> (Z)-but-2-ene-1,2,3-tricarboxylate + H2O in the intracellular. 2-Hydroxybutane-1,2,3-tricarboxylate hydro-lyase (EC 4.2.1.79), encoded by LD85_3050.
- H2O + acryloyl-CoA(4-) <=> 3-hydroxypropanoyl-CoA(4-) in the intracellular. 3-Hydroxypropionyl-CoA hydro-lyase (EC 4.2.1.116, 4.2.1.17), encoded by LD85_1689 or MetaCyc_GHS5_1679_MONOMER.
- ADP + phosphate + succinyl-CoA(5-) <=> CoA + succinate(2-) + ATP in the intracellular. Succinate:CoA ligase (ADP-forming) (EC 6.2.1.4, 6.2.1.5), encoded by LD85_0280 or LD85_0281.
- H(+) + CoA + succinate(2-) + GTP <=> GDP(2-) + phosphate + succinyl-CoA(5-) in the intracellular. Succinate:CoA ligase (GDP-forming) (EC 6.2.1.4), encoded by LD85_0280 or LD85_0281.
- succinyl-CoA(5-) <=> (R)-methylmalonyl-CoA(5-) in the intracellular. (R)-Methylmalonyl-CoA CoA-carbonylmutase (EC 5.4.99.2), encoded by LD85_0076 or LD85_0220.
- (R)-methylmalonyl-CoA(5-) <=> (S)-methylmalonyl-CoA(5-) in the intracellular. Methylmalonyl-CoA epimerase (EC 5.1.99.1), encoded by LD85_0221.

Genes: LD85_0280, LD85_0281, LD85_0177, LD85_0293, LD85_0731, LD85_0732, LD85_1029, LD85_2749, LD85_3005, LD85_0076, LD85_0220, LD85_0221, LD85_0258, LD85_0259, LD85_0260, LD85_0401, MetaCyc_GHS5_398_MONOMER, LD85_2910, LD85_2416, LD85_3050, LD85_0033, LD85_0650, LD85_0667, LD85_0734, LD85_0753, LD85_0982, LD85_1040, LD85_2759, LD85_0350, LD85_0351, LD85_0352, LD85_0383, LD85_0384, LD85_0385, LD85_0386, LD85_2876, LD85_2877, LD85_2878, LD85_2879, LD85_3126, LD85_1689, MetaCyc_GHS5_1679_MONOMER, MetaCyc_GHS5_3047_MONOMER